Transport, Inner Membrane in Escherichia coli Nissle 1917 (genome 316435.10) (part 1 of 3)
Subsystem of BiGGr 316435_10, a genome-scale metabolic model of Escherichia coli Nissle 1917 (genome 316435.10). It holds 365 reactions and 265 genes.
The model file names no subsystems; reactions are grouped by the subsystem or pathway that their identifiers have in BiGG, VMH, KEGG or MetaCyc, so a group may be only a fragment of its pathway.

- phosphonatoenolpyruvate [cytosol] + sucrose [periplasm] → pyruvate [cytosol] + sucrose 6(F)-phosphate(2-) [cytosol]. sucrose transport via PEP:Pyr  (periplasm), encoded by OOFGMAPI_02660 and OOFGMAPI_02658 and OOFGMAPI_02659 and OOFGMAPI_02670.
- hydron [periplasm] + pyruvate [periplasm] ⇌ hydron [cytosol] + pyruvate [cytosol]. pyruvate reversible transport via proton symport (periplasm), no gene assigned.
- 2-oxoglutarate(2-) [periplasm] + hydron [periplasm] ⇌ 2-oxoglutarate(2-) [cytosol] + hydron [cytosol]. 2-oxoglutarate reversible transport via symport (periplasm), encoded by OOFGMAPI_02806.
- hydron [periplasm] + thymidine [periplasm] ⇌ hydron [cytosol] + thymidine [cytosol]. thymidine transport in via proton symport (periplasm), encoded by OOFGMAPI_02648.
- hydron [periplasm] + L-tryptophan zwitterion [periplasm] ⇌ hydron [cytosol] + L-tryptophan zwitterion [cytosol]. L-tryptophan reversible transport via proton symport (periplasm), encoded by OOFGMAPI_03488 or OOFGMAPI_04102 or OOFGMAPI_00111.
- hydron [periplasm] + L-tyrosine [periplasm] ⇌ hydron [cytosol] + L-tyrosine [cytosol]. L-tyrosine reversible transport via proton symport (periplasm), encoded by OOFGMAPI_02075 or OOFGMAPI_00111.
- hydron [periplasm] + xanthosine [periplasm] ⇌ hydron [cytosol] + xanthosine [cytosol]. Xanthosine transport via proton symport (periplasm), encoded by OOFGMAPI_02648.
- acetoacetate [periplasm] + hydron [periplasm] ⇌ acetoacetate [cytosol] + hydron [cytosol]. acetoacetate transport via proton symport  (periplasm), encoded by OOFGMAPI_02482.
- aldehydo-L-arabinose [periplasm] + hydron [periplasm] ⇌ aldehydo-L-arabinose [cytosol] + hydron [cytosol]. L-arabinose transport via proton symport (periplasm), encoded by OOFGMAPI_03069.
- aldehydo-L-arabinose [cytosol] + hydron [periplasm] → aldehydo-L-arabinose [periplasm] + hydron [cytosol]. L-arabinose transport via proton antiport (periplasm), encoded by OOFGMAPI_01669.
- aldehydo-L-arabinose [periplasm] + ATP(4-) [cytosol] + H2O [cytosol] → ADP(3-) [cytosol] + aldehydo-L-arabinose [cytosol] + hydron [cytosol] + phosphate [cytosol]. L-arabinose transport via ABC system (periplasm) (EC 3.6.3.17), encoded by OOFGMAPI_02067 and OOFGMAPI_02069 and OOFGMAPI_02068.
- adenine [periplasm] + hydron [periplasm] ⇌ adenine [cytosol] + hydron [cytosol]. adenine transport via proton symport (reversible) (periplasm), encoded by OOFGMAPI_04007 or OOFGMAPI_04107 or OOFGMAPI_04062.
- adenosine [periplasm] + hydron [periplasm] ⇌ adenosine [cytosol] + hydron [cytosol]. adenosine transport in via proton symport (periplasm), encoded by OOFGMAPI_02648.
- 1-(5-hydroxy-2-oxo-2,3-dihydroimidazol-4-yl)urea [periplasm] + hydron [periplasm] ⇌ 1-(5-hydroxy-2-oxo-2,3-dihydroimidazol-4-yl)urea [cytosol] + hydron [cytosol]. allantoin transport in via proton symport (periplasm), encoded by OOFGMAPI_00570.
- L-asparagine [periplasm] + hydron [periplasm] ⇌ L-asparagine [cytosol] + hydron [cytosol]. L-asparagine reversible transport via proton symport (periplasm), encoded by OOFGMAPI_01600.
- alpha-L-fucose [periplasm] + hydron [periplasm] ⇌ alpha-L-fucose [cytosol] + hydron [cytosol]. L-fucose transport via proton symport (periplasm), encoded by OOFGMAPI_03003.
- galactarate(2-) [periplasm] + hydron [periplasm] ⇌ galactarate(2-) [cytosol] + hydron [cytosol]. D-galactarte transport via proton symport, reversible (periplasm), encoded by OOFGMAPI_02989 or OOFGMAPI_03451.
- cytidine [periplasm] + hydron [periplasm] ⇌ cytidine [cytosol] + hydron [cytosol]. cytidine transport in via proton symport (periplasm), encoded by OOFGMAPI_02648.
- acetate [periplasm] + hydron [periplasm] ⇌ acetate [cytosol] + hydron [cytosol]. acetate reversible transport via proton symport (periplasm), encoded by OOFGMAPI_00009.
- 2-dehydro-3-deoxy-D-gluconate [periplasm] + hydron [periplasm] ⇌ 2-dehydro-3-deoxy-D-gluconate [cytosol] + hydron [cytosol]. 2-dehydro-3-deoxy-D-gluconate transport via proton symport, reversible (periplasm), encoded by OOFGMAPI_04332.
- butyrate [periplasm] + hydron [periplasm] ⇌ butyrate [cytosol] + hydron [cytosol]. Butyrate transport via proton symport, reversible (periplasm), encoded by OOFGMAPI_02482.
- (R)-carnitine [periplasm] + hydron [periplasm] ⇌ (R)-carnitine [cytosol] + hydron [cytosol]. L-carnitine outward transport (H+ antiport), encoded by OOFGMAPI_04582.
- (S)-carnitine [periplasm] + hydron [periplasm] ⇌ (S)-carnitine [cytosol] + hydron [cytosol]. D-carnitine outward transport (H+ antiport), encoded by OOFGMAPI_04582.
- (S)-carnitine [cytosol] + (R)-carnitine [periplasm] → (S)-carnitine [periplasm] + (R)-carnitine [cytosol]. L-carnitine/D-carnitine antiporter (periplasm), encoded by OOFGMAPI_00038.
- ATP(4-) [cytosol] + (S)-carnitine [periplasm] + H2O [cytosol] → ADP(3-) [cytosol] + (S)-carnitine [cytosol] + hydron [cytosol] + phosphate [cytosol]. D-carnitine transport via ABC system (periplasm), encoded by OOFGMAPI_02867 and OOFGMAPI_02865 and OOFGMAPI_02866.
- (E)-4-(trimethylammonio)but-2-enoate [periplasm] + hydron [periplasm] ⇌ (E)-4-(trimethylammonio)but-2-enoate [cytosol] + hydron [cytosol]. cronobetaine outward transport (H+ antiport), encoded by OOFGMAPI_04582.
- hydron [periplasm] + phenylacetaldehyde [periplasm] ⇌ hydron [cytosol] + phenylacetaldehyde [cytosol]. phenylacetaldehyde reversible transport via proton symport (periplasm), no gene assigned.
- hydron [periplasm] + (S)-lactate [periplasm] ⇌ hydron [cytosol] + (S)-lactate [cytosol]. L-lactate reversible transport via proton symport (periplasm), encoded by OOFGMAPI_03959 or OOFGMAPI_03286.
- hydron [cytosol] + 3H-indole [cytosol] → hydron [periplasm] + 3H-indole [periplasm]. Indole transport via proton symport, irreversible (periplasm), encoded by (OOFGMAPI_03605 and OOFGMAPI_03604) and OOFGMAPI_03363.
- 2 hydron [periplasm] + succinate(2-) [periplasm] → 2 hydron [cytosol] + succinate(2-) [cytosol]. succinate transport via proton symport (2 H) (periplasm), encoded by OOFGMAPI_03884 or OOFGMAPI_00009.
- hydron [periplasm] + L-proline [periplasm] ⇌ hydron [cytosol] + L-proline [cytosol]. L-proline reversible transport via proton symport (periplasm), encoded by OOFGMAPI_04582 or OOFGMAPI_00462.
- D-fructofuranuronate [periplasm] + hydron [periplasm] ⇌ D-fructofuranuronate [cytosol] + hydron [cytosol]. D-fructuronate transport via proton symport, reversible (periplasm), encoded by OOFGMAPI_04773.
- D-glycerate [periplasm] + hydron [periplasm] ⇌ D-glycerate [cytosol] + hydron [cytosol]. D-glycerate transport via proton symport, reversible (periplasm), encoded by OOFGMAPI_03451 or OOFGMAPI_02989.
- L-glutamate(1-) [periplasm] + hydron [periplasm] ⇌ L-glutamate(1-) [cytosol] + hydron [cytosol]. L-glutamate transport via proton symport, reversible (periplasm), encoded by OOFGMAPI_04542.
- gamma-aminobutyric acid [cytosol] + L-glutamate(1-) [periplasm] ⇌ gamma-aminobutyric acid [periplasm] + L-glutamate(1-) [cytosol]. 4-aminobutyrate/glutamate antiport (periplasm), encoded by OOFGMAPI_01639.
- gamma-aminobutyric acid [periplasm] + hydron [periplasm] → gamma-aminobutyric acid [cytosol] + hydron [cytosol]. 4-aminobutyrate transport in via proton symport (periplasm), encoded by OOFGMAPI_02849.
- hydron [periplasm] + L-histidine zwitterion [periplasm] ⇌ hydron [cytosol] + L-histidine zwitterion [cytosol]. L-histidine reversible transport via proton symport (periplasm), encoded by OOFGMAPI_00111.
- aldehydo-D-galacturonate [periplasm] + hydron [periplasm] ⇌ aldehydo-D-galacturonate [cytosol] + hydron [cytosol]. D-galacturonate transport via proton symport, reversible (periplasm), encoded by OOFGMAPI_03424.
- D-gluconate [periplasm] + hydron [periplasm] ⇌ D-gluconate [cytosol] + hydron [cytosol]. D-gluconate transport via proton symport, reversible (periplasm), encoded by OOFGMAPI_04773 or OOFGMAPI_03784 or OOFGMAPI_03751.
- D-glucarate(2-) [periplasm] + hydron [periplasm] ⇌ D-glucarate(2-) [cytosol] + hydron [cytosol]. D-glucarate transport via proton symport, reversible (periplasm), encoded by OOFGMAPI_03451 or OOFGMAPI_02989.
- hydron [periplasm] + 3-phenylpropionate [periplasm] ⇌ hydron [cytosol] + 3-phenylpropionate [cytosol]. 3-phenylpropionate transport via proton symport, reversible (periplasm), encoded by OOFGMAPI_02761.
- D-glucopyranuronate [periplasm] + hydron [periplasm] ⇌ D-glucopyranuronate [cytosol] + hydron [cytosol]. D-glucuronate transport via proton symport, reversible (periplasm), encoded by OOFGMAPI_04332 or OOFGMAPI_03424.
- glycolate [periplasm] + hydron [periplasm] ⇌ glycolate [cytosol] + hydron [cytosol]. glycolate transport via proton symport, reversible (periplasm), encoded by OOFGMAPI_03959 or OOFGMAPI_03286.
- hydron [periplasm] + hexanoate [periplasm] ⇌ hydron [cytosol] + hexanoate [cytosol]. hexanoate transport via proton symport, reversible (periplasm), encoded by OOFGMAPI_02482.
- hydron [periplasm] + (R)-lactate [periplasm] ⇌ hydron [cytosol] + (R)-lactate [cytosol]. D-lactate transport via proton symport (periplasm), encoded by OOFGMAPI_03959 or OOFGMAPI_03286.
- hydron [periplasm] + L-phenylalanine zwitterion [periplasm] ⇌ hydron [cytosol] + L-phenylalanine zwitterion [cytosol]. L-phenylalanine reversible transport via proton symport (periplasm), encoded by OOFGMAPI_00603 or OOFGMAPI_00111.
- S-methyl-5-thio-D-ribofuranose [cytosol] + hydron [cytosol] → S-methyl-5-thio-D-ribofuranose [periplasm] + hydron [periplasm]. 5-Methylthio-D-ribose transport via proton symport (periplasm), no gene assigned.
- hydron [periplasm] + thymidine [periplasm] → hydron [cytosol] + thymidine [cytosol]. thymidine transport in via proton symport (periplasm), encoded by OOFGMAPI_03173 or OOFGMAPI_02636.
- 3-hydroxypropionate [cytosol] + hydron [cytosol] → 3-hydroxypropionate [periplasm] + hydron [periplasm]. 3-hydroxypropionate transport via proton symport (periplasm), no gene assigned.
- hydron [periplasm] + uridine [periplasm] → hydron [cytosol] + uridine [cytosol]. uridine transport in via proton symport (periplasm), encoded by OOFGMAPI_02648.
- hydron [periplasm] + L-idonate [periplasm] ⇌ hydron [cytosol] + L-idonate [cytosol]. L-idonate transport via proton symport, reversible (periplasm) (EC 3.6.3), encoded by GAP.
- trans-3-coumarate [periplasm] + hydron [periplasm] ⇌ trans-3-coumarate [cytosol] + hydron [cytosol]. 3-hydroxycinnamic acid transport via proton symport, reversible (periplasm), encoded by GAP.
- 3-(3-hydroxyphenyl)propanoate [periplasm] + hydron [periplasm] ⇌ 3-(3-hydroxyphenyl)propanoate [cytosol] + hydron [cytosol]. 3-(3-hydroxyphenyl)propionate transport via proton symport, reversible (periplasm), encoded by GAP.
- 5-dehydro-D-gluconate [periplasm] + hydron [periplasm] ⇌ 5-dehydro-D-gluconate [cytosol] + hydron [cytosol]. 5-Dehydro-D-gluconate transport via proton symport, reversible (periplasm), encoded by GAP.
- N-(4-aminobenzoyl)-L-glutamate [periplasm] + hydron [periplasm] ⇌ N-(4-aminobenzoyl)-L-glutamate [cytosol] + hydron [cytosol]. p-aminobenzoyl glutamate:H+ symporter, encoded by GAP.
- N-acetyl-beta-neuraminate [periplasm] + hydron [periplasm] → N-acetyl-beta-neuraminate [cytosol] + hydron [cytosol]. N-acetylneuraminate proton symport (periplasm), encoded by OOFGMAPI_03558.
- adenosine [periplasm] + hydron [periplasm] → adenosine [cytosol] + hydron [cytosol]. adenosine transport in via proton symport (periplasm), encoded by OOFGMAPI_03173 or OOFGMAPI_02636.
- L-aspartate(1-) [periplasm] + hydron [periplasm] → L-aspartate(1-) [cytosol] + hydron [cytosol]. L-aspartate transport in via proton symport (periplasm), encoded by OOFGMAPI_04542.
- L-aspartate(1-) [periplasm] + succinate(2-) [cytosol] ⇌ L-aspartate(1-) [cytosol] + succinate(2-) [periplasm]. succinate:aspartate antiporter (periplasm), encoded by OOFGMAPI_04626 or OOFGMAPI_04595 or OOFGMAPI_00648.
- L-aspartate(1-) [periplasm] ⇌ L-aspartate(1-) [cytosol]. L-aspartate uptake via facillitated diffusion, encoded by OOFGMAPI_01398.
- fumarate(2-) [periplasm] + succinate(2-) [cytosol] ⇌ fumarate(2-) [cytosol] + succinate(2-) [periplasm]. succinate:fumarate antiporter (periplasm), encoded by OOFGMAPI_04595 or OOFGMAPI_00648 or OOFGMAPI_04626.
- fumarate(2-) [periplasm] ⇌ fumarate(2-) [cytosol]. fumarate transport via diffusion in (periplasm), encoded by OOFGMAPI_01398.
- succinate(2-) [cytosol] + L-tartrate(2-) [periplasm] ⇌ succinate(2-) [periplasm] + L-tartrate(2-) [cytosol]. Tartrate/succinate antiporter (periplasm), encoded by OOFGMAPI_03394.
- 3 hydron [periplasm] + succinate(2-) [periplasm] → 3 hydron [cytosol] + succinate(2-) [cytosol]. Succintate transport via proton symport (3 H) (periplasm), encoded by OOFGMAPI_04595 or OOFGMAPI_04626.
- citrate(3-) [periplasm] + succinate(2-) [cytosol] → citrate(3-) [cytosol] + succinate(2-) [periplasm]. Citrate transport via succinate antiport (periplasm), encoded by OOFGMAPI_00639.
- citrate(3-) [cytosol] + hydron [periplasm] → citrate(3-) [periplasm] + hydron [cytosol]. citrate transport out via proton antiport (periplasm), no gene assigned.
- (S)-malate(2-) [periplasm] + succinate(2-) [cytosol] ⇌ (S)-malate(2-) [cytosol] + succinate(2-) [periplasm]. succinate:malate antiporter (periplasm), encoded by OOFGMAPI_04626 or OOFGMAPI_04595 or OOFGMAPI_00648.
- hydron [periplasm] + (S)-malate(2-) [cytosol] → hydron [cytosol] + (S)-malate(2-) [periplasm]. L-malate transport out via proton antiport (periplasm), no gene assigned.
- 2 hydron [periplasm] + (S)-malate(2-) [periplasm] → 2 hydron [cytosol] + (S)-malate(2-) [cytosol]. Malate transport via proton symport (2 H) (periplasm), encoded by OOFGMAPI_03884.
- 3 hydron [periplasm] + (S)-malate(2-) [periplasm] → 3 hydron [cytosol] + (S)-malate(2-) [cytosol]. Malate transport via proton symport (3 H) (periplasm), encoded by OOFGMAPI_04595 or OOFGMAPI_04626.
- succinate(2-) [cytosol] + D-tartrate(2-) [periplasm] ⇌ succinate(2-) [periplasm] + D-tartrate(2-) [cytosol]. succinate:D-tartrate antiporter (periplasm), encoded by OOFGMAPI_04595.
- succinate(2-) [periplasm] ⇌ succinate(2-) [cytosol]. succinate transport via diffusion in (periplasm), encoded by OOFGMAPI_01398.
- L-aspartate(1-) [periplasm] + 2 hydron [periplasm] → L-aspartate(1-) [cytosol] + 2 hydron [cytosol]. Aspartate transport via proton symport (2 H) (periplasm), encoded by OOFGMAPI_03884.
- L-aspartate(1-) [periplasm] + 3 hydron [periplasm] → L-aspartate(1-) [cytosol] + 3 hydron [cytosol]. L-asparate transport via proton symport (3 H) (periplasm), encoded by OOFGMAPI_04626 or OOFGMAPI_04595.
- 2'-deoxyguanosine [periplasm] + hydron [periplasm] → 2'-deoxyguanosine [cytosol] + hydron [cytosol]. deoxyguanosine transport in via proton symport (periplasm), encoded by OOFGMAPI_03173.
- 2'-deoxyinosine [periplasm] + hydron [periplasm] → 2'-deoxyinosine [cytosol] + hydron [cytosol]. deoxyinosine transport in via proton symport (periplasm), encoded by OOFGMAPI_03173.
- 2'-deoxyuridine [periplasm] + hydron [periplasm] → 2'-deoxyuridine [cytosol] + hydron [cytosol]. deoxyuridine transport in via proton symport (periplasm), encoded by OOFGMAPI_02636 or OOFGMAPI_03173.
- alpha-D-galactose [periplasm] + hydron [periplasm] → alpha-D-galactose [cytosol] + hydron [cytosol]. D-galactose transport in via proton symport (periplasm), encoded by OOFGMAPI_03152.
- fumarate(2-) [periplasm] + 2 hydron [periplasm] → fumarate(2-) [cytosol] + 2 hydron [cytosol]. Fumarate transport via proton symport (2 H) (periplasm), encoded by OOFGMAPI_03884.
- fumarate(2-) [periplasm] + 3 hydron [periplasm] → fumarate(2-) [cytosol] + 3 hydron [cytosol]. Fumarate transport via proton symport (3 H) (periplasm), encoded by OOFGMAPI_04626 or OOFGMAPI_04595 or OOFGMAPI_00648.
- cytosine [periplasm] + hydron [periplasm] → cytosine [cytosol] + hydron [cytosol]. cytosine transport in via proton symport (periplasm), encoded by OOFGMAPI_00414.
- cytidine [periplasm] + hydron [periplasm] → cytidine [cytosol] + hydron [cytosol]. cytidine transport in via proton symport (periplasm), encoded by OOFGMAPI_02636 or OOFGMAPI_03173.
- 2'-deoxyadenosine [periplasm] + hydron [periplasm] → 2'-deoxyadenosine [cytosol] + hydron [cytosol]. deoxyadenosine transport in via proton symport (periplasm), encoded by OOFGMAPI_02636 or OOFGMAPI_03173.
- 2'-deoxycytidine [periplasm] + hydron [periplasm] → 2'-deoxycytidine [cytosol] + hydron [cytosol]. deoxycytidine transport in via proton symport (periplasm), encoded by OOFGMAPI_02636 or OOFGMAPI_03173.
- cadaverine(2+) [cytosol] + hydron [periplasm] + L-lysinium(1+) [periplasm] → cadaverine(2+) [periplasm] + hydron [cytosol] + L-lysinium(1+) [cytosol]. Lysine/Cadaverine antiporter (periplasm), encoded by OOFGMAPI_04604.
- hydron [periplasm] + L-lysinium(1+) [cytosol] → hydron [cytosol] + L-lysinium(1+) [periplasm]. L-lysine transport out via proton antiport (cytoplasm to periplasm), encoded by OOFGMAPI_03128 or OOFGMAPI_00889.
- ATP(4-) [cytosol] + H2O [cytosol] + L-lysinium(1+) [periplasm] → ADP(3-) [cytosol] + hydron [cytosol] + L-lysinium(1+) [cytosol] + phosphate [cytosol]. L-lysine transport via ABC system (periplasm) (EC 3.6.3.21), encoded by OOFGMAPI_02562 and OOFGMAPI_02560 and OOFGMAPI_02564 and OOFGMAPI_02561.
- hydron [periplasm] + L-lysinium(1+) [periplasm] → hydron [cytosol] + L-lysinium(1+) [cytosol]. L-lysine transport in via proton symport (periplasm), encoded by OOFGMAPI_02412.
- enterobactin [cytosol] + hydron [periplasm] → enterobactin [periplasm] + hydron [cytosol]. enterochelin transport (secretion), encoded by OOFGMAPI_00619.
- hydron [periplasm] + 1,4-butanediammonium [periplasm] → hydron [cytosol] + 1,4-butanediammonium [cytosol]. putrescine transport in via proton symport, encoded by OOFGMAPI_00714 or OOFGMAPI_02274.
- L-ornithinium(1+) [cytosol] + 1,4-butanediammonium [periplasm] ⇌ L-ornithinium(1+) [periplasm] + 1,4-butanediammonium [cytosol]. putrescine/ornithine antiporter (periplasm), encoded by OOFGMAPI_00714.
- ATP(4-) [cytosol] + H2O [cytosol] + L-ornithinium(1+) [periplasm] → ADP(3-) [cytosol] + hydron [cytosol] + L-ornithinium(1+) [cytosol] + phosphate [cytosol]. ornithine transport via ABC system (periplasm) (EC 3.6.3.21), encoded by OOFGMAPI_02561 and OOFGMAPI_02562 and OOFGMAPI_02560 and OOFGMAPI_02564.
- L-argininium(1+) [periplasm] + L-ornithinium(1+) [cytosol] ⇌ L-argininium(1+) [cytosol] + L-ornithinium(1+) [periplasm]. arginine/ornithine antiporter (periplasm), encoded by OOFGMAPI_01715.
- agmatinium(2+) [cytosol] + L-argininium(1+) [periplasm] ⇌ agmatinium(2+) [periplasm] + L-argininium(1+) [cytosol]. Arginine/agmatine antiport (periplasm), encoded by OOFGMAPI_04587.
- L-argininium(1+) [cytosol] + hydron [periplasm] → L-argininium(1+) [periplasm] + hydron [cytosol]. L-arginine transport out via proton antiport (cytoplasm to periplasm), encoded by OOFGMAPI_03128.
- L-argininium(1+) [periplasm] + ATP(4-) [cytosol] + H2O [cytosol] → ADP(3-) [cytosol] + L-argininium(1+) [cytosol] + hydron [cytosol] + phosphate [cytosol]. L-arginine transport via ABC system (periplasm) (EC 3.6.3.21), encoded by (OOFGMAPI_02562 and OOFGMAPI_02560 and OOFGMAPI_02564 and OOFGMAPI_02561) or (OOFGMAPI_00879 and OOFGMAPI_00875 and OOFGMAPI_00878 and OOFGMAPI_00877 and OOFGMAPI_00876).
- hydron [periplasm] + (R)-lipoic acid [periplasm] → hydron [cytosol] + (R)-lipoic acid [cytosol]. Lipoate transport via proton symport (periplasm), no gene assigned.
- hydron [periplasm] + shikimate [periplasm] → hydron [cytosol] + shikimate [cytosol]. shikimate transport in via proton symport (periplasm), encoded by OOFGMAPI_02187.
- hydron [periplasm] + melibiose [periplasm] → hydron [cytosol] + melibiose [cytosol]. melibiose transport in via symport (periplasm), encoded by OOFGMAPI_00417.
- hydron [periplasm] + melibiose [cytosol] → hydron [cytosol] + melibiose [periplasm]. melibiose transport in via antiport (periplasm), encoded by OOFGMAPI_01669.
- hydron [periplasm] + L-rhamnopyranose [periplasm] → hydron [cytosol] + L-rhamnopyranose [cytosol]. L-rhamnose transport via proton symport (periplasm), encoded by OOFGMAPI_04330.
- hydron [periplasm] + inosine [periplasm] → hydron [cytosol] + inosine [cytosol]. inosine transport in via proton symport (periplasm), encoded by OOFGMAPI_03173 or OOFGMAPI_02648 or OOFGMAPI_02636.
- hydron [periplasm] + inosine [cytosol] → hydron [cytosol] + inosine [periplasm]. inosine transport out via proton antiport (perisplasm), encoded by OOFGMAPI_04060.
- hydron [periplasm] + L-lyxopyranose [periplasm] → hydron [cytosol] + L-lyxopyranose [cytosol]. L-Lyxose transport via proton symport (periplasm), encoded by OOFGMAPI_04330.
- hydron [periplasm] + lactose [cytosol] → hydron [cytosol] + lactose [periplasm]. Lactose transport via proton aniport (periplasm), encoded by OOFGMAPI_01669 or OOFGMAPI_02426.
- hydron [periplasm] + lactose [periplasm] → hydron [cytosol] + lactose [cytosol]. Lactose transport via proton symport (periplasm), encoded by OOFGMAPI_00417.
- D-glucopyranose [periplasm] + hydron [periplasm] → D-glucopyranose [cytosol] + hydron [cytosol]. D-glucose transport in via proton symport (periplasm), encoded by OOFGMAPI_03152.
- hydron [periplasm] + 7H-xanthine [periplasm] → hydron [cytosol] + 7H-xanthine [cytosol]. xanthine transport in via proton symport (periplasm), encoded by OOFGMAPI_03092 or OOFGMAPI_04007 or OOFGMAPI_03097.
- 7H-xanthine [periplasm] ⇌ 7H-xanthine [cytosol]. xanthine reversible transport (periplasm), no gene assigned.
- guanine [periplasm] + hydron [periplasm] → guanine [cytosol] + hydron [cytosol]. guanine transport in via proton symport (periplasm), encoded by OOFGMAPI_04007.
- guanine [periplasm] ⇌ guanine [cytosol]. Guanine transport via diffusion (periplasm), encoded by OOFGMAPI_03094 or OOFGMAPI_04527.
- formate [periplasm] + hydron [periplasm] → formate [cytosol] + hydron [cytosol]. formate transport via proton symport (uptake only, periplasm), encoded by OOFGMAPI_00917.
- formate [cytosol] → formate [periplasm]. formate transport via diffusion (cytoplasm to periplasm), encoded by OOFGMAPI_00917.
- hydron [periplasm] + manganese(2+) [periplasm] → hydron [cytosol] + manganese(2+) [cytosol]. manganese (Mn+2) transport in via proton symport (periplasm), encoded by OOFGMAPI_02635.
- manganese(2+) [cytosol] → manganese(2+) [periplasm]. manganese transport in via permease (no H+), encoded by OOFGMAPI_01934.
- hydron [periplasm] + L-homoserine [cytosol] → hydron [cytosol] + L-homoserine [periplasm]. L-homoserineserine efflux via proton symport, encoded by OOFGMAPI_00827 or OOFGMAPI_04217.
- hydron [periplasm] + uracil [periplasm] → hydron [cytosol] + uracil [cytosol]. uracil transport in via proton symport (periplasm), encoded by OOFGMAPI_02718 or OOFGMAPI_05097.
- uracil [cytosol] → uracil [periplasm]. uracil export via facillitated diffusion (periplasm), no gene assigned.
- guanosine [periplasm] + hydron [periplasm] → guanosine [cytosol] + hydron [cytosol]. guanosine transport in via proton symport (periplasm), encoded by OOFGMAPI_03173.
- guanosine [cytosol] + hydron [periplasm] → guanosine [periplasm] + hydron [cytosol]. guanosine transport out via proton antiport (periplasm), encoded by OOFGMAPI_04060.
- 2,3-diaminopropionate [periplasm] + hydron [periplasm] → 2,3-diaminopropionate [cytosol] + hydron [cytosol]. 2,3-diaminopropionate transport in via proton symport, no gene assigned.
- glycine betaine [periplasm] + hydron [periplasm] → glycine betaine [cytosol] + hydron [cytosol]. Glycine betaine transport via proton symport (periplasm), encoded by OOFGMAPI_04582.
- glycine betaine [cytosol] + hydron [periplasm] → glycine betaine [periplasm] + hydron [cytosol]. Glycine betaine transport via proton antiport (periplasm), encoded by OOFGMAPI_02109.
- ATP(4-) [cytosol] + glycine betaine [periplasm] + H2O [cytosol] → ADP(3-) [cytosol] + glycine betaine [cytosol] + hydron [cytosol] + phosphate [cytosol]. Glycine betaine transport via ABC system (periplasm), encoded by (OOFGMAPI_04906 and OOFGMAPI_04922 and OOFGMAPI_04923 and OOFGMAPI_02384) or (OOFGMAPI_02865 and OOFGMAPI_02867 and OOFGMAPI_02866).
- D-galactonate [periplasm] + hydron [periplasm] → D-galactonate [cytosol] + hydron [cytosol]. D-galactonate transport via proton symport (periplasm), encoded by OOFGMAPI_04084.
- hydron [periplasm] + D-serine [periplasm] → hydron [cytosol] + D-serine [cytosol]. D-serine transport in via proton symport (periplasm), encoded by OOFGMAPI_04708.
- hydron [periplasm] + L-threonine zwitterion [cytosol] → hydron [cytosol] + L-threonine zwitterion [periplasm]. L-threonine efflux transport via proton antiport (periplasm), encoded by OOFGMAPI_00827 or OOFGMAPI_04216.
- ATP(4-) [cytosol] + H2O [cytosol] + L-threonine zwitterion [periplasm] → ADP(3-) [cytosol] + hydron [cytosol] + phosphate [cytosol] + L-threonine zwitterion [cytosol]. L-threonine transport via ABC system (periplasm), encoded by OOFGMAPI_03803 and OOFGMAPI_03802 and OOFGMAPI_03807 and OOFGMAPI_03804 and OOFGMAPI_03801.
- sodium(1+) [periplasm] + L-threonine zwitterion [periplasm] → sodium(1+) [cytosol] + L-threonine zwitterion [cytosol]. L-threonine  via sodium symport (periplasm), encoded by OOFGMAPI_03420.
- hydron [periplasm] + L-threonine zwitterion [periplasm] → hydron [cytosol] + L-threonine zwitterion [cytosol]. L-threonine reversible transport via proton symport (periplasm), encoded by OOFGMAPI_03445.
- 2 hydron [periplasm] + orotate [periplasm] → 2 hydron [cytosol] + orotate [cytosol]. Orotate transport via proton symport (2 H) (periplasm), encoded by OOFGMAPI_03884.
- 2 hydron [periplasm] + (R)-malate(2-) [periplasm] → 2 hydron [cytosol] + (R)-malate(2-) [cytosol]. D-Malate transport via proton symport (2 H) (periplasm), encoded by OOFGMAPI_03884.
- choline [periplasm] + hydron [periplasm] → choline [cytosol] + hydron [cytosol]. choline transport via proton symport (periplasm), encoded by OOFGMAPI_00393.
- choline [cytosol] + hydron [periplasm] → choline [periplasm] + hydron [cytosol]. choline transport via proton antiport (periplasm), encoded by OOFGMAPI_02109.
- ATP(4-) [cytosol] + choline [periplasm] + H2O [cytosol] → ADP(3-) [cytosol] + choline [cytosol] + hydron [cytosol] + phosphate [cytosol]. choline transport via ABC system (periplasm), encoded by OOFGMAPI_04922 and OOFGMAPI_02384 and OOFGMAPI_04906 and OOFGMAPI_04923.
- glycine [periplasm] + hydron [periplasm] → glycine [cytosol] + hydron [cytosol]. glycine transport in via proton symport (periplasm), encoded by OOFGMAPI_04708.
- glycine [cytosol] ⇌ glycine [periplasm]. glycine transport via facillitated diffusion, encoded by OOFGMAPI_04350.
- glycine [periplasm] + sodium(1+) [periplasm] → glycine [cytosol] + sodium(1+) [cytosol]. glycine transport in via sodium symport (periplasm), encoded by OOFGMAPI_00006.
- L-phenylalanine zwitterion [cytosol] → L-phenylalanine zwitterion [periplasm]. L-phenylalanine transport out (periplasm), encoded by OOFGMAPI_01623.
- L-tyrosine [cytosol] → L-tyrosine [periplasm]. L-tyrosine transport out (periplasm), encoded by OOFGMAPI_01623.
- L-tryptophan zwitterion [cytosol] → L-tryptophan zwitterion [periplasm]. L-tryptophan transport out (periplasm), encoded by OOFGMAPI_01623.